Path2Models BMID000000141711: Pyruvate metabolism
Organism: Onion yellows phytoplasma (strain OY-M)
17 reactions and 10 genes.
The model assigns no subsystems; reactions are grouped by the KEGG pathway of their KEGG reaction, so a group may be only a fragment of its pathway. Arrows are two-way because the pipeline did not curate directions.

reaction | equation | compartment | EC | gene rule | PMID
MNXR390_i: ATP:acetate phosphotransferase | acetyl phosphate(2-) + ADP <=> acetate + ATP | intracellular | 2.7.2.1, 2.7.2.15 | PAM_159 or MetaCyc_GHF5_161_MONOMER | -
MNXR8294_i: diphosphate:acetate phosphotransferase | acetyl phosphate(2-) + phosphate <=> diphosphate(3-) + acetate | intracellular | 2.7.2.12 | PAM_159 | -
MNXR59103_i: pyruvate:thiamin diphosphate acetaldehydetransferase (decarboxylating) | H(+) + H(+) + pyruvate + Thiamine diphosphate <=> CO(2) + 2-Hydroxyethyl-ThPP | intracellular | 1.2.4.1, 2.2.1.6, 4.1.1.1 | PAM_600 or PAM_601 or PAM_602 or PAM_603 | -
MNXR59470_i: R03270 | H(+) + [Dihydrolipoyllysine-residue acetyltransferase] S-acetyldihydrolipoyllysine + Thiamine diphosphate <=> 2-Hydroxyethyl-ThPP + Enzyme N6-(lipoyl)lysine | intracellular | 1.2.4.1 | PAM_600 or PAM_601 or PAM_602 or PAM_603 | -
MNXR60456_i: enzyme N6-(dihydrolipoyl)lysine:NAD+ oxidoreductase | H(+) + NADH(2-) + Enzyme N6-(lipoyl)lysine <=> dihydrolipoylprotein + NAD(+) | intracellular | 1.8.1.4 | PAM_603 or PAM_600 or PAM_601 or PAM_602 | -
MNXR15075_i: acetyl-CoA:enzyme N6-(dihydrolipoyl)lysine S-acetyltransferase | dihydrolipoylprotein + acetyl-CoA(4-) <=> CoA + [Dihydrolipoyllysine-residue acetyltransferase] S-acetyldihydrolipoyllysine | intracellular | 2.3.1.12 | PAM_602 or PAM_600 or PAM_601 or PAM_603 | -
MNXR3470_i: (S)-malate:NAD+ oxidoreductase (decarboxylating) | NAD(+) + (S)-malate <=> NADH(2-) + CO(2) + pyruvate | intracellular | 1.1.1.38, 1.1.1.39, 1.1.1.40, 4.1.1.3 | PAM_721 or MetaCyc_GHF5_756_MONOMER | -
MNXR56605_i: pyruvate:ferredoxin 2-oxidoreductase (CoA-acetylating) | H(+) + CO(2) + reduced ferredoxin + acetyl-CoA(4-) <=> CoA + oxidized ferredoxin + pyruvate | intracellular | 1.2.7.-, 1.2.7.1 | PAM_600 or PAM_601 or PAM_602 or PAM_603 | -
MNXR4545_i: ATP:pyruvate 2-O-phosphotransferase | pyruvate + ATP <=> H(+) + ADP + phosphoenolpyruvate | intracellular | 2.7.1.40 | PAM_287 or MetaCyc_GHF5_302_MONOMER | -
MNXR15015_i: NTP:pyruvate O2-phosphotransferase | pyruvate + ribonucleoside triphosphate <=> ribonucleoside diphosphate + phosphoenolpyruvate | intracellular | 2.7.1.40 | PAM_287 | -
MNXR4414_i: ATP:pyruvate,water phosphotransferase | H2O + pyruvate + ATP <=> 2 H(+) + AMP + phosphoenolpyruvate + phosphate | intracellular | 2.7.9.2 | PAM_287 | -
MNXR4383_i: ATP:oxaloacetate carboxy-lyase (transphosphorylating;phosphoenolpyruvate-forming) | CO(2) + ADP + phosphoenolpyruvate <=> ATP + oxaloacetate | intracellular | 4.1.1.49 | - | -
MNXR3464_i: (S)-malate:NAD+ oxidoreductase | H(+) + NADH(2-) + oxaloacetate <=> NAD(+) + (S)-malate | intracellular | 1.1.1.299, 1.1.1.37, 1.1.1.38 | - | -
MNXR3471_i: (S)-Malate:NADP+ oxidoreductase(oxaloacetate-decarboxylating) | CO(2) + pyruvate + NADPH <=> NADP(+) + (S)-malate | intracellular | 1.1.1.38, 1.1.1.39, 1.1.1.40, 4.1.1.3 | MetaCyc_GHF5_756_MONOMER | -
MNXR3215_i: (S)-Lactate:NAD+ oxidoreductase | H(+) + NADH(2-) + pyruvate <=> (S)-lactate + NAD(+) | intracellular | 1.1.1.27 | - | -
MNXR3212_i: (R)-Lactate:NAD+ oxidoreductase | H(+) + NADH(2-) + pyruvate <=> (R)-lactate + NAD(+) | intracellular | 1.1.1.28 | - | -
MNXR4175_i: Acetyl-CoA:formate C-acetyltransferase | CoA + pyruvate <=> acetyl-CoA(4-) + formate | intracellular | 1.97.1.4, 2.3.1.54 | PAM_600 or PAM_601 or PAM_602 or PAM_603 | -

Genes: PAM_600, PAM_601, PAM_602, PAM_603, PAM_287, MetaCyc_GHF5_302_MONOMER, PAM_721, MetaCyc_GHF5_756_MONOMER, PAM_159, MetaCyc_GHF5_161_MONOMER